Porphyrin and chlorophyll metabolism in an organism or community that the file does not name
Subsystem of bg11-EX_photon_e:95.61-wt_30Context_Model (extrevaro/e-merlin), a genome-scale metabolic model of an organism or community that the file does not name. It holds 20 reactions and 19 genes.
The model file names no subsystems; reactions are grouped by the subsystem or pathway that their identifiers have in BiGG, VMH, KEGG or MetaCyc, so a group may be only a fragment of its pathway.

- ATP C10H12N5O13P3 + H+ + Cob(I)yrinate a,c diamide → Adenosyl cobyrinate diamide + Inorganic triphosphate in the cytosol. Cob(I)yrinic acid a,c-diamide adenosyltransferase (EC 2.5.1.17), encoded by SGL_RS08905.
- H+ + NADPH + Precorrin 6A → NADP+ + Precorrin 6B in the cytosol. Precorrin-6A reductase (EC 1.3.1.54), encoded by SGL_RS02595.
- 2 S-Adenosyl-L-methionine + Precorrin 6B → 2 H+ + CO2 + 2 S-Adenosyl-L-homocysteine + Precorrin 8 in the cytosol. Precorrin-6Y C5,15-methyltransferase (decarboxylating) (EC 2.1.1.132), encoded by SGL_RS07105 or SGL_RS15745.
- H2O + ATP C10H12N5O13P3 + Magnesium + Protoporphyrin ⇌ ADP C10H12N5O10P2 + 3 H+ + Phosphate + Magnesium protoporphyrin in the cytosol. Mg-protoporphyrin IX magnesium-lyase (EC 6.6.1.1), encoded by SGL_RS02940 and SGL_RS04275 and SGL_RS04915.
- S-Adenosyl-L-methionine + Magnesium protoporphyrin → S-Adenosyl-L-homocysteine + Magnesium protoporphyrin monomethyl ester in the cytosol. S-adenosyl-L-methionine magnesium-protoporphyrin-IX O-methyltransferase (EC 2.1.1.11), encoded by SGL_RS16610.
- H+ + NADPH + O2 + Magnesium protoporphyrin monomethyl ester → H2O + NADP+ + 13(1)-Hydroxy-magnesium-protoporphyrin IX 13-monomethyl ester in the cytosol. magnesium-protoporphyrin-IX 13-monomethyl ester,NADPH oxygen oxidoreductase (hydroxylating) (EC 1.14.13.81), encoded by SGL_RS01895 or SGL_RS10390.
- H+ + NADPH + O2 + 13(1)-Hydroxy-magnesium-protoporphyrin IX 13-monomethyl ester → 2 H2O + NADP+ + 13(1)-Oxo-magnesium-protoporphyrin IX 13-monomethyl ester in the cytosol. Magnesium-protoporphyrin-IX 13-monomethyl ester,NADPH oxygen oxidoreductase (hydroxylating) (EC 1.14.13.81), encoded by SGL_RS01895 or SGL_RS10390.
- H+ + NADPH + O2 + 13(1)-Oxo-magnesium-protoporphyrin IX 13-monomethyl ester → 2 H2O + NADP+ + Divinylprotochlorophyllide in the cytosol. Magnesium-protoporphyrin-IX 13-monomethyl ester NADPH oxygen oxidoreductase (hydroxylating) (EC 1.14.13.81), encoded by SGL_RS01895 or SGL_RS10390.
- H+ + NADPH + Divinylprotochlorophyllide → NADP+ + Protochlorophyllide in the cytosol. Divinyl protochlorophyllide a 8-vinyl-reductase (EC 1.3.1.75), encoded by SGL_RS12255.
- H+ + NADPH + Protochlorophyllide → NADP+ + Chlorophyllide a in the cytosol. Protochlorophyllide oxidoreductase (EC 1.3.1.33), encoded by SGL_RS15440.
- H+ + Chlorophyllide a + Phytyl diphosphate → Diphosphate + Chlorophyll a in the cytosol. Chlorophyll a synthase (EC 2.5.1.62), encoded by SGL_RS13885.
- NADP+ + 13(1)-Oxo-magnesium-protoporphyrin IX 13-monomethyl ester → H+ + NADPH + Divinylprotochlorophyllide in the cytosol. magnesium-protoporphyrin-IX 13-monomethyl ester,NADPH, encoded by SGL_RS14820.
- NADP+ + 13(1)-Hydroxy-magnesium-protoporphyrin IX 13-monomethyl ester → H+ + NADPH + 13(1)-Oxo-magnesium-protoporphyrin IX 13-monomethyl ester in the cytosol. Magnesium-protoporphyrin-IX 13-monomethyl ester,NADPH, encoded by SGL_RS14820.
- H2O + NADP+ + Magnesium protoporphyrin monomethyl ester → H+ + NADPH + 13(1)-Hydroxy-magnesium-protoporphyrin IX 13-monomethyl ester in the cytosol. magnesium-protoporphyrin-IX 13-monomethyl ester,NADPH h2o oxidoreductase (hydroxylating), encoded by SGL_RS14820.
- S-Adenosyl-L-methionine + Dihydrosirohydrochlorin → H+ + S-Adenosyl-L-homocysteine + Precorrin 3 A in the cytosol. Precorrin-2 C20-methyltransferase (EC 2.1.1.130), encoded by SGL_RS07635.
- H+ + 0.5 O2 + Precorrin 3 A → Precorrin 3B in the cytosol. Precorrin 3A + Oxygen <=> Precorrin 3B, no gene assigned.
- S-Adenosyl-L-methionine + Precorrin 3B → 3 H+ + S-Adenosyl-L-homocysteine + Precorrin 4 in the cytosol. Precorrin-3B C17-methyltransferase (EC 2.1.1.131), encoded by SGL_RS03425.
- S-Adenosyl-L-methionine + Precorrin 4 → H+ + S-Adenosyl-L-homocysteine + Precorrin 5 in the cytosol. Precorrin-4 C11-methyltransferase (EC 2.1.1.133), encoded by SGL_RS02505.
- H2O + 2 ATP C10H12N5O13P3 + Reduced ferredoxin + 2 L-Glutamine + Hydrogenobyrinate → 2 ADP C10H12N5O10P2 + H+ + Diphosphate + 2 L-Glutamate + Oxidized ferredoxin + Hydrogenobyrinate a,c diamide in the cytosol. Hydrogenobyrinate  <=> Hydrogenobyrinate a,c diamide, encoded by SGL_RS04180.
- 4 H+ + Uroporphyrinogen I → 4 CO2 + Coproporphyrinogen I in the cytosol. Uroporphyrinogen decarboxylase (uroporphyrinogen I) (EC 4.1.1.37), encoded by SGL_RS16675.

Genes: SGL_RS13885, SGL_RS12255, SGL_RS08905, SGL_RS15440, SGL_RS02595, SGL_RS01895, SGL_RS10390, SGL_RS02940, SGL_RS04275, SGL_RS04915, SGL_RS14820, SGL_RS16610, SGL_RS02505, SGL_RS03425, SGL_RS07635, SGL_RS07105, SGL_RS15745, SGL_RS04180, SGL_RS16675